One subsystem of 272633.4 (emmamglass/ProbioticsAndWomensHealth), a genome-scale metabolic model of Malacoplasma penetrans HF-2: 4 reactions and 4 genes.
The model file names no subsystems; reactions are grouped by the subsystem or pathway that their identifiers have in BiGG, VMH, KEGG or MetaCyc, so a group may be only a fragment of its pathway.
The model names genes by KEGG entries, such as mpe:MYPE2730. These are probably homologs, not this organism's own genes.

1. 5,10-methylenetetrahydromethanopterin:glycine hydroxymethyltransferase, EC 2.1.2.-, 2.1.2.1
   H4MPT + L-Serine ⇌ 5,10-Methylenetetrahydromethanopterin + H2O + Glycine  (cytosol)
   Genes: mpe:MYPE2730

2. Fructose-Bisphosphate Aldolase, Putative, EC 4.1.2.13
   Glycerone-phosphate + Glyceraldehyde3-phosphate ⇌ D-fructose-1,6-bisphosphate  (cytosol)
   Genes: mpe:MYPE10340

3. Phosphofructokinase, EC 2.7.1.11
   ATP + D-fructose-6-phosphate ⇌ ADP + H+ + D-fructose-1,6-bisphosphate  (cytosol)
   Genes: mpe:MYPE5920

4. RXN-2962, EC 1.-.-.-, 1.1.1.284
   S-(Hydroxymethyl)glutathione + NAD ⇌ S-Formylglutathione + NADH + H+  (cytosol)
   Genes: bts:Btus_1061

Subsystem: Methane metabolism